Biosynthesis of nucleotide sugars - Laribacter hongkongensis
KEGG pathway lhk01250
Organism: Laribacter hongkongensis (Prokaryotes > Bacteria > Betaproteobacteria > Laribacter)
The steps and any description are KEGG's general ones. This genome's genes are matched to them by orthology.
Only part of this genome's gene assignments is listed here.
Class: Pathway map

UDP-MurNAc biosynthesis, Fru-6P => UDP-MurNAc (module M00995, complete in this genome):
Step 1: D-Fructose 6-phosphate => D-Glucosamine 6-phosphate. L-Glutamine + D-Fructose 6-phosphate <=> L-Glutamate + D-Glucosamine 6-phosphate (R00768, EC 2.6.1.16). Catalysed by glutamine---fructose-6-phosphate transaminase (isomerizing): glmS (LHK_02998).
Step 2: D-Glucosamine 6-phosphate => alpha-D-Glucosamine 1-phosphate. alpha-D-Glucosamine 1-phosphate <=> D-Glucosamine 6-phosphate (R02060, EC 5.4.2.10). Catalysed by phosphoglucosamine mutase: glmM (LHK_02898).
Step 3: alpha-D-Glucosamine 1-phosphate => N-Acetyl-alpha-D-glucosamine 1-phosphate. Acetyl-CoA + alpha-D-Glucosamine 1-phosphate <=> CoA + N-Acetyl-alpha-D-glucosamine 1-phosphate (R05332, EC 2.3.1.157). Catalysed by bifunctional UDP-N-acetylglucosamine pyrophosphorylase / glucosamine-1-phosphate N-acetyltransferase: glmU (LHK_02999).
Step 4: N-Acetyl-alpha-D-glucosamine 1-phosphate => UDP-N-acetyl-alpha-D-glucosamine. UTP + N-Acetyl-alpha-D-glucosamine 1-phosphate <=> Diphosphate + UDP-N-acetyl-alpha-D-glucosamine (R00416, EC 2.7.7.23). Catalysed by bifunctional UDP-N-acetylglucosamine pyrophosphorylase / glucosamine-1-phosphate N-acetyltransferase: glmU.
Step 5: UDP-N-acetyl-alpha-D-glucosamine => UDP-N-acetyl-3-(1-carboxyvinyl)-D-glucosamine. Phosphoenolpyruvate + UDP-N-acetyl-alpha-D-glucosamine <=> UDP-N-acetyl-3-(1-carboxyvinyl)-D-glucosamine + Orthophosphate (R00660, EC 2.5.1.7). Catalysed by UDP-N-acetylglucosamine 1-carboxyvinyltransferase: murA (LHK_02549).
Step 6: UDP-N-acetyl-3-(1-carboxyvinyl)-D-glucosamine => UDP-N-acetylmuramate. UDP-N-acetylmuramate + NAD+ <=> UDP-N-acetyl-3-(1-carboxyvinyl)-D-glucosamine + NADH + H+ (R03191, EC 1.3.1.98). Catalysed by UDP-N-acetylmuramate dehydrogenase: murB (LHK_02534). Alternatively: UDP-N-acetylmuramate + NADP+ <=> UDP-N-acetyl-3-(1-carboxyvinyl)-D-glucosamine + NADPH + H+ (R03192, EC 1.3.1.98). Catalysed by UDP-N-acetylmuramate dehydrogenase: murB.

ADP-LDmanHep biosynthesis, sedoheptulose-7P => ADP-LDmanHep (module M00064, complete in this genome):
Step 1: Sedoheptulose 7-phosphate <=> D-glycero-beta-D-manno-Heptose 7-phosphate (R05645, EC 5.3.1.28). Catalysed by D-sedoheptulose 7-phosphate isomerase: gmhA (LHK_03022).
Step 2: D-glycero-beta-D-manno-Heptose 7-phosphate => D-glycero-beta-D-manno-Heptose 1,7-bisphosphate. ATP + D-glycero-beta-D-manno-Heptose 7-phosphate <=> ADP + D-glycero-beta-D-manno-Heptose 1,7-bisphosphate (R05646, EC 2.7.1.167). Catalysed by D-glycero-beta-D-manno-heptose-7-phosphate kinase: rfaE (LHK_00874).
Step 3: D-glycero-beta-D-manno-Heptose 1,7-bisphosphate => D-glycero-beta-D-manno-Heptose 1-phosphate. D-glycero-beta-D-manno-Heptose 1,7-bisphosphate + H2O <=> D-glycero-beta-D-manno-Heptose 1-phosphate + Orthophosphate (R05647, EC 3.1.3.82). Catalysed by D-glycero-D-manno-heptose 1,7-bisphosphate phosphatase: LHK_00749.
Step 4: D-glycero-beta-D-manno-Heptose 1-phosphate => ADP-D-glycero-beta-D-manno-heptose. ATP + D-glycero-beta-D-manno-Heptose 1-phosphate <=> Diphosphate + ADP-D-glycero-beta-D-manno-heptose (R05644, EC 2.7.7.70). Catalysed by D-glycero-beta-D-manno-heptose 1-phosphate adenylyltransferase: LHK_03251.
Step 5: ADP-D-glycero-beta-D-manno-heptose <=> ADP-L-glycero-beta-D-manno-heptose (R05176, EC 5.1.3.20). Catalysed by ADP-L-glycero-D-manno-heptose 6-epimerase: hldD (LHK_00875).

CMP-KDO biosynthesis, ribulose-5P => CMP-KDO (module M00063, complete in this genome):
Step 1: D-Ribulose 5-phosphate => D-Arabinose 5-phosphate. D-Arabinose 5-phosphate <=> D-Ribulose 5-phosphate (R01530, EC 5.3.1.13). Catalysed by arabinose-5-phosphate isomerase: LHK_02019.
Step 2: D-Arabinose 5-phosphate => 3-Deoxy-D-manno-octulosonate 8-phosphate. 3-Deoxy-D-manno-octulosonate 8-phosphate + Orthophosphate <=> Phosphoenolpyruvate + D-Arabinose 5-phosphate + H2O (R03254, EC 2.5.1.55). Catalysed by 2-dehydro-3-deoxyphosphooctonate aldolase (KDO 8-P synthase): kdsA (LHK_00546).
Step 3: 3-Deoxy-D-manno-octulosonate 8-phosphate => 3-Deoxy-D-manno-octulosonate. 3-Deoxy-D-manno-octulosonate 8-phosphate + H2O <=> 3-Deoxy-D-manno-octulosonate + Orthophosphate (R03350, EC 3.1.3.45). Catalysed by 3-deoxy-D-manno-octulosonate 8-phosphate phosphatase (KDO 8-P phosphatase): LHK_02021.
Step 4: 3-Deoxy-D-manno-octulosonate => CMP-3-deoxy-D-manno-octulosonate. CTP + 3-Deoxy-D-manno-octulosonate <=> Diphosphate + CMP-3-deoxy-D-manno-octulosonate (R03351, EC 2.7.7.38). Catalysed by 3-deoxy-manno-octulosonate cytidylyltransferase (CMP-KDO synthetase): kdsB (LHK_01104).

dTDP-L-Rha biosynthesis, Glc-1P => dTDP-L-Rha (module M00793, complete in this genome):
Step 1: D-Glucose 1-phosphate => dTDP-glucose. dTTP + D-Glucose 1-phosphate <=> Diphosphate + dTDP-glucose (R02328, EC 2.7.7.24). Catalysed by glucose-1-phosphate thymidylyltransferase: rfbA (LHK_02995).
Step 2: dTDP-glucose => dTDP-4-oxo-6-deoxy-D-glucose. dTDP-glucose <=> dTDP-4-oxo-6-deoxy-D-glucose + H2O (R06513, EC 4.2.1.46). Catalysed by dTDP-glucose 4,6-dehydratase: LHK_02997.
Step 3: dTDP-4-oxo-6-deoxy-D-glucose <=> dTDP-4-dehydro-beta-L-rhamnose (R06514, EC 5.1.3.13). Catalysed by dTDP-4-dehydrorhamnose 3,5-epimerase: rfbC (LHK_02994).
Step 4: dTDP-4-dehydro-beta-L-rhamnose => dTDP-L-rhamnose. dTDP-L-rhamnose + NADP+ <=> dTDP-4-dehydro-beta-L-rhamnose + NADPH + H+ (R02777, EC 1.1.1.133). Catalysed by dTDP-4-dehydrorhamnose reductase: LHK_02996.

UDP-MurNAc biosynthesis, anhMurNAc => UDP-MurNAc (module M00996, complete in this genome):
Step 1: 1,6-Anhydro-N-acetyl-beta-muramate => N-Acetylmuramic acid 6-phosphate. ATP + 1,6-Anhydro-N-acetyl-beta-muramate + H2O <=> ADP + N-Acetylmuramic acid 6-phosphate (R12755, EC 2.7.1.170). Catalysed by anhydro-N-acetylmuramic acid kinase: LHK_02402.
Step 2: N-Acetylmuramic acid 6-phosphate => N-Acetylmuramate. N-Acetylmuramic acid 6-phosphate + H2O <=> N-Acetylmuramate + Orthophosphate (R11785, EC 3.1.3.105). Catalysed by N-acetyl-D-muramate 6-phosphate phosphatase: LHK_00909.
Step 3: N-Acetylmuramate => N-Acetylmuramic acid alpha-1-phosphate. N-Acetylmuramate + ATP <=> N-Acetylmuramic acid alpha-1-phosphate + ADP (R11024, EC 2.7.1.221). Catalysed by N-acetylmuramate 1-kinase: LHK_03192.
Step 4: N-Acetylmuramic acid alpha-1-phosphate => UDP-N-acetylmuramate. N-Acetylmuramic acid alpha-1-phosphate + UTP <=> UDP-N-acetylmuramate + Diphosphate (R11025, EC 2.7.7.99). Catalysed by N-acetyl-alpha-D-muramate 1-phosphate uridylyltransferase: LHK_03191.

GDP-Man biosynthesis, Fru-6P => GDP-Man (module M01000, complete in this genome):
Step 1: D-Fructose 6-phosphate <=> D-Mannose 6-phosphate. D-Mannose 6-phosphate <=> D-Fructose 6-phosphate (R00772, EC 5.3.1.8). Catalysed by mannose-1-phosphate guanylyltransferase / mannose-6-phosphate isomerase: LHK_00823.
Step 2: D-Mannose 6-phosphate <=> D-Mannose 1-phosphate (R01818, EC 5.4.2.8). Catalysed by phosphomannomutase / phosphoglucomutase: algC (LHK_01493).
Step 3: D-Mannose 1-phosphate => GDP-mannose. GTP + D-Mannose 1-phosphate <=> Diphosphate + GDP-mannose (R00885, EC 2.7.7.13). Catalysed by mannose-1-phosphate guanylyltransferase / mannose-6-phosphate isomerase: LHK_00823.

CDP-Abe biosynthesis, Glc-1P => CDP-Abe (module M01030, partly present):
Step 1: D-Glucose 1-phosphate => CDP-glucose. CTP + D-Glucose 1-phosphate <=> Diphosphate + CDP-glucose (R00956, EC 2.7.7.33). Catalysed by glucose-1-phosphate cytidylyltransferase: LHK_02714.
Step 2: CDP-glucose => CDP-4-dehydro-6-deoxy-D-glucose. CDP-glucose <=> CDP-4-dehydro-6-deoxy-D-glucose + H2O (R02426, EC 4.2.1.45). Catalysed by CDP-glucose 4,6-dehydratase: rfbG (LHK_02715).
Step 3: CDP-4-dehydro-6-deoxy-D-glucose => CDP-4-dehydro-3,6-dideoxy-D-glucose. CDP-4-dehydro-3,6-dideoxy-D-glucose + NAD+ + H2O <=> CDP-4-dehydro-6-deoxy-D-glucose + NADH + H+ (R03391, EC 1.17.1.1). Catalysed by CDP-4-dehydro-6-deoxyglucose reductase, E3: ubiB (LHK_00427). Alternatively: CDP-4-dehydro-3,6-dideoxy-D-glucose + NADP+ + H2O <=> CDP-4-dehydro-6-deoxy-D-glucose + NADPH + H+ (R03392, EC 1.17.1.1). Catalysed by CDP-4-dehydro-6-deoxyglucose reductase, E3: ubiB.
Step 4: CDP-4-dehydro-3,6-dideoxy-D-glucose => CDP-abequose. Reaction R08711.

UDP-ManNAc3NAcA biosynthesis, UDP-GlcNAc => UDP-ManNAc3NAcA (module M01035, partly present):
Step 1: UDP-N-acetyl-alpha-D-glucosamine => UDP-N-acetyl-2-amino-2-deoxy-D-glucuronate. UDP-N-acetyl-alpha-D-glucosamine + 2 NAD+ + H2O <=> UDP-N-acetyl-2-amino-2-deoxy-D-glucuronate + 2 NADH + 2 H+ (R00421, EC 1.1.1.136). Catalysed by UDP-N-acetyl-D-glucosamine/UDP-N-acetyl-D-galactosamine dehydrogenase: LHK_02806.
Step 2: UDP-N-acetyl-2-amino-2-deoxy-D-glucuronate => UDP-2-acetamido-2-deoxy-alpha-D-ribo-hex-3-uluronate. UDP-N-acetyl-2-amino-2-deoxy-D-glucuronate + NAD+ <=> UDP-2-acetamido-2-deoxy-alpha-D-ribo-hex-3-uluronate + NADH + H+ (R10140, EC 1.1.1.335). Catalysed by UDP-N-acetyl-2-amino-2-deoxyglucuronate dehydrogenase: wblB (LHK_02805).
Step 3: UDP-2-acetamido-2-deoxy-alpha-D-ribo-hex-3-uluronate => UDP-2-acetamido-3-amino-2,3-dideoxy-alpha-D-glucuronate. UDP-2-acetamido-2-deoxy-alpha-D-ribo-hex-3-uluronate + L-Glutamate <=> UDP-2-acetamido-3-amino-2,3-dideoxy-alpha-D-glucuronate + 2-Oxoglutarate (R10141, EC 2.6.1.98). Catalysed by UDP-2-acetamido-2-deoxy-ribo-hexuluronate aminotransferase: LHK_02803.
Step 4: UDP-2-acetamido-3-amino-2,3-dideoxy-alpha-D-glucuronate => UDP-2,3-diacetamido-2,3-dideoxy-alpha-D-glucuronate. Reaction R10100.
Step 5: UDP-2,3-diacetamido-2,3-dideoxy-alpha-D-glucuronate <=> UDP-2,3-diacetamido-2,3-dideoxy-alpha-D-mannuronate (R09600, EC 5.1.3.23). Catalysed by UDP-GlcNAc3NAcA epimerase: LHK_02802.

UDP-Glc biosynthesis, Glc => UDP-Glc (module M00549, partly present):
Step 1: alpha-D-Glucose => alpha-D-Glucose 6-phosphate. Reaction R01786 or R02189.
Step 2: alpha-D-Glucose 6-phosphate => D-Glucose 1-phosphate. D-Glucose 1-phosphate <=> alpha-D-Glucose 6-phosphate (R00959, EC 5.4.2.2). Catalysed by phosphomannomutase / phosphoglucomutase: algC.
Step 3: D-Glucose 1-phosphate => UDP-glucose. UTP + D-Glucose 1-phosphate <=> Diphosphate + UDP-glucose (R00289, EC 2.7.7.9). Catalysed by UTP--glucose-1-phosphate uridylyltransferase: galU (LHK_02876).

GDP-DDmanHep biosynthesis, sedoheptulose-7P => GDP-DDmanHep (module M01028, partly present):
Step 1: Sedoheptulose 7-phosphate <=> D-glycero-alpha-D-manno-Heptose 7-phosphate (R09769, EC 5.3.1.28). Catalysed by D-sedoheptulose 7-phosphate isomerase: gmhA.
Step 2: D-glycero-alpha-D-manno-Heptose 7-phosphate => D-glycero-alpha-D-manno-Heptose 1,7-bisphosphate. Reaction R09770.
Step 3: D-glycero-alpha-D-manno-Heptose 1,7-bisphosphate => D-glycero-alpha-D-manno-Heptose 1-phosphate. D-glycero-alpha-D-manno-Heptose 1,7-bisphosphate + H2O <=> D-glycero-alpha-D-manno-Heptose 1-phosphate + Orthophosphate (R09771, EC 3.1.3.83). Catalysed by D-glycero-D-manno-heptose 1,7-bisphosphate phosphatase: LHK_00749.
Step 4: D-glycero-alpha-D-manno-Heptose 1-phosphate => GDP-D-glycero-alpha-D-manno-heptose. Reaction R09772.

Further reactions:
- UDP-N-acetyl-D-galactosamine => UDP-N-acetyl-D-galactosaminuronic acid. UDP-N-acetyl-D-galactosamine + 2 NAD+ + H2O <=> UDP-N-acetyl-D-galactosaminuronic acid + 2 NADH + 2 H+ (R06894, EC 1.1.1.-). Catalysed by UDP-N-acetyl-D-glucosamine/UDP-N-acetyl-D-galactosamine dehydrogenase: LHK_02806.
- UDP-N-acetyl-alpha-D-glucosamine <=> UDP-N-acetyl-D-mannosamine (R00420, EC 5.1.3.14). Catalysed by UDP-N-acetylglucosamine 2-epimerase (non-hydrolysing): LHK_01421.
- UDP-glucose <=> UDP-alpha-D-galactose (R00291, EC 5.1.3.2). Catalysed by UDP-glucose 4-epimerase: LHK_02767, wbmG (LHK_02800), LHK_02801.
- alpha-D-Glucose 6-phosphate <=> D-Fructose 6-phosphate (R13199, EC 5.3.1.9). Catalysed by glucose-6-phosphate isomerase: g6pI2 (LHK_02316).
- N-Acetyl-D-glucosamine => N-Acetyl-alpha-D-glucosamine 1-phosphate. N-Acetyl-D-glucosamine + ATP <=> N-Acetyl-alpha-D-glucosamine 1-phosphate + ADP (R08968, EC 2.7.1.162, 2.7.1.-). Catalysed by N-acetylmuramate 1-kinase: LHK_03192.
- D-Fructose => D-Fructose 6-phosphate. ATP + D-Fructose <=> ADP + D-Fructose 6-phosphate (R00760, EC 2.7.1.4). Catalysed by fructokinase: LHK_00113.

Modules complete in this genome:
- CMP-KDO biosynthesis, ribulose-5P => CMP-KDO (M00063)
- ADP-LDmanHep biosynthesis, sedoheptulose-7P => ADP-LDmanHep (M00064)
- dTDP-L-Rha biosynthesis, Glc-1P => dTDP-L-Rha (M00793)
- UDP-GlcNAc biosynthesis, prokaryotes, Fru-6P => UDP-GlcNAc (M00909)
- UDP-MurNAc biosynthesis, Fru-6P => UDP-MurNAc (M00995)
- UDP-MurNAc biosynthesis, anhMurNAc => UDP-MurNAc (M00996)
- GDP-Man biosynthesis, Fru-6P => GDP-Man (M01000)
